One subsystem of SRR9206149.asm1 (Gibbons-Lab/2021_microbiome_course_data), a genome-scale metabolic model of an organism or community that the file does not name: 4 reactions and 2 genes.
The model file names no subsystems; reactions are grouped by the subsystem or pathway that their identifiers have in BiGG, VMH, KEGG or MetaCyc, so a group may be only a fragment of its pathway.

1. GDP mannose 6 dehydrogenase
   GDP-D-mannose + H2O + 2 NAD+ -> GDP D mannuronate + 3 H+ + 2 NADH  (cytosol)
   Genes: k141_64_98

2. Prealginate biosynthesis from KT2440
   5 GDP D mannuronate [cytosol] + H2O [cytosol] -> 5 GDP [cytosol] + 5 H+ [periplasm] + Prealginate KT2440 beta 1 4 linked copolymers of beta D mannuronic acid 5 units [periplasm]

3. O Acetylation of Alginate  5 units   acetyl coa dependent
   5 Acetyl-CoA [cytosol] + Prealginate KT2440 beta 1 4 linked copolymers of beta D mannuronic acid 5 units [periplasm] -> Alginate 5 units of D mannuronate completelly acetylated [periplasm] + 5 CoA [cytosol]
   Genes: k141_137_7

4. Alginate secretion  AlgE dependent
   Alginate 5 units of D mannuronate completelly acetylated [periplasm] -> Alginate 5 units of D mannuronate completelly acetylated [extracellular space]

Genes: k141_137_7, k141_64_98

Subsystem: Alginate biosynthesis